Organism: Rattus norvegicus
Category: Metabolic
Propagated by homology from PW026012

Summary:
A triglyceride (TG, triacylglycerol, TAG, or triacylglyceride) is an ester derived from glycerol and three fatty acids. Triglycerides are the main constituents of body fat in humans and other animals, as well as vegetable fat. They are also present in the blood to enable the bidirectional transference of adipose fat and blood glucose from the liver, and are a major component of human skin oils. (Wikipedia) De novo biosynthesis of triglycerides is also known as the phosphatidic acid pathway, and it is mainly associated with the liver and adipose tissue. All membrane-localized enzymes are coloured dark green in the image. First, dihydroxyacetone phosphate (or glycerone phosphate) from glycolysis is used by the cytosolic enzyme glycerol-3-phosphate dehydrogenase [NAD(+)] to synthesize sn-glycerol 3-phosphate. Second, the mitochondrial outer membrane enzyme glycerol-3-phosphate acyltransferase esterifies an acyl-group to the sn-1 position of sn-glycerol 3-phosphate to form 1-acyl-sn-glycerol 3-phosphate (lysophosphatidic acid or LPA). The next three steps are localized to the endoplasmic reticulum membrane. The enzyme 1-acyl-sn-glycerol-3-phosphate acyltransferase converts LPA into phosphatidic acid (1,2-diacyl-sn-glycerol 3-phosphate) by esterifying an acyl-group to the sn-2 position of the glycerol backbone. Next, magnesium-dependent phosphatidate phosphatase catalyzes the conversion of phosphatidic acid into diacylglycerol. Last, the enzyme diacylglycerol O-acyltransferase synthesizes triacylglycerol from diacylglycerol and a fatty acyl-CoA.

Proteins:
Glycerol-3-phosphate dehydrogenase [NAD(+)], cytoplasmic (Gpd1, Q5I0F4)

Metabolites:
Arachidonyl-CoA; Coenzyme A; DG(22:2(13Z,16Z)/20:4(5Z,8Z,11Z,14Z)/0:0); Dihydroxyacetone phosphate; Docosadienoyl-CoA; Docosahexaenoyl-CoA; Glycerol 3-phosphate; Hydrogen Ion; LysoPA(22:2(13Z,16Z)/0:0); NAD; NADH; PA(22:2(13Z,16Z)/20:4(5Z,8Z,11Z,14Z)); Phosphate; TG(22:2(13Z,16Z)/20:4(5Z,8Z,11Z,14Z)/22:6(4Z,7Z,10Z,13Z,16Z,19Z)); Water

Reactions among these elements:
1. Dihydroxyacetone phosphate + NADH => Glycerol 3-phosphate + NAD; catalyst: Glycerol-3-phosphate dehydrogenase [NAD(+)], cytoplasmic
2. Docosadienoyl-CoA + Glycerol 3-phosphate => Coenzyme A + LysoPA(22:2(13Z,16Z)/0:0); catalyst: Glycerol-3-phosphate acyltransferase (Gpat2)
3. LysoPA(22:2(13Z,16Z)/0:0) + Arachidonyl-CoA => Coenzyme A + PA(22:2(13Z,16Z)/20:4(5Z,8Z,11Z,14Z)); catalyst: 1-Acyl-sn-glycerol-3-phosphate acyltransferase
4. PA(22:2(13Z,16Z)/20:4(5Z,8Z,11Z,14Z)) + Water => DG(22:2(13Z,16Z)/20:4(5Z,8Z,11Z,14Z)/0:0) + Phosphate; catalyst: Phosphatidate phosphatase
5. DG(22:2(13Z,16Z)/20:4(5Z,8Z,11Z,14Z)/0:0) + Docosahexaenoyl-CoA => TG(22:2(13Z,16Z)/20:4(5Z,8Z,11Z,14Z)/22:6(4Z,7Z,10Z,13Z,16Z,19Z)) + Coenzyme A; catalyst: Diacylglycerol O-acyltransferase

Pathway: De Novo Triacylglycerol Biosynthesis TG(22:2(13Z,16Z)/20:4(5Z,8Z,11Z,14Z)/22:6(4Z,7Z,10Z,13Z,16Z,19Z)) (PW175353)